# Metabolic pathways - Rhodobiaceae bacterium SMS8 (part 2 of 7)
KEGG pathway rbs01100
Organism: Rhodobiaceae bacterium SMS8 (Prokaryotes > Bacteria > Alphaproteobacteria > unclassified Rhodobiaceae)
Projected from a reference pathway through KEGG orthologs, so not all of it need apply to this organism.
Only part of this genome's gene assignments is listed here.

Glycolysis (Embden-Meyerhof pathway), glucose => pyruvate (module M00001, complete in this genome)
(3) D-Fructose 6-phosphate <=> D-Fructose 1,6-bisphosphate. ATP + D-Fructose 6-phosphate <=> ADP + D-Fructose 1,6-bisphosphate (R00756, EC 2.7.1.11). Catalysed by ATP-dependent phosphofructokinase / diphosphate-dependent phosphofructokinase: pfp (RHODOSMS8_00139).
(4) D-Fructose 1,6-bisphosphate <=> Glycerone phosphate + D-Glyceraldehyde 3-phosphate (R01068, EC 4.1.2.13). Catalysed by fructose-bisphosphate aldolase, class II: fba (RHODOSMS8_01215).
(5) Glycerone phosphate <=> D-Glyceraldehyde 3-phosphate. D-Glyceraldehyde 3-phosphate <=> Glycerone phosphate (R01015, EC 5.3.1.1). Catalysed by triosephosphate isomerase (TIM): tpiA (RHODOSMS8_00907).
(6) D-Glyceraldehyde 3-phosphate <=> 3-Phospho-D-glyceroyl phosphate. D-Glyceraldehyde 3-phosphate + Orthophosphate + NAD+ <=> 3-Phospho-D-glyceroyl phosphate + NADH + H+ (R01061, EC 1.2.1.12). Catalysed by glyceraldehyde 3-phosphate dehydrogenase (phosphorylating): gapA (RHODOSMS8_02224).
(7) 3-Phospho-D-glyceroyl phosphate <=> 3-Phospho-D-glycerate. ATP + 3-Phospho-D-glycerate <=> ADP + 3-Phospho-D-glyceroyl phosphate (R01512, EC 2.7.2.3). Catalysed by phosphoglycerate kinase: pgk (RHODOSMS8_02225).
(8) 3-Phospho-D-glycerate <=> 2-Phospho-D-glycerate. 2-Phospho-D-glycerate <=> 3-Phospho-D-glycerate (R01518, EC 5.4.2.11, 5.4.2.12). Catalysed by 2,3-bisphosphoglycerate-dependent phosphoglycerate mutase: gpmA (RHODOSMS8_03149); 2,3-bisphosphoglycerate-independent phosphoglycerate mutase: gpmI (RHODOSMS8_02816).
(9) 2-Phospho-D-glycerate <=> Phosphoenolpyruvate. 2-Phospho-D-glycerate <=> Phosphoenolpyruvate + H2O (R00658, EC 4.2.1.11). Catalysed by enolase 1/2/3: eno (RHODOSMS8_00918).
(10) Phosphoenolpyruvate <=> Pyruvate. ATP + Pyruvate <=> ADP + Phosphoenolpyruvate (R00200, EC 2.7.1.40). Catalysed by pyruvate kinase: ttuE (RHODOSMS8_02285).

Lysine biosynthesis, succinyl-DAP pathway, aspartate => lysine (module M00016, complete in this genome)
(1) L-Aspartate <=> 4-Phospho-L-aspartate. ATP + L-Aspartate <=> ADP + 4-Phospho-L-aspartate (R00480, EC 2.7.2.4). Catalysed by aspartate kinase: RHODOSMS8_02529.
(2) 4-Phospho-L-aspartate <=> L-Aspartate 4-semialdehyde. L-Aspartate 4-semialdehyde + Orthophosphate + NADP+ <=> 4-Phospho-L-aspartate + NADPH + H+ (R02291, EC 1.2.1.11). Catalysed by aspartate-semialdehyde dehydrogenase: asd2 (RHODOSMS8_02870).
(3) L-Aspartate 4-semialdehyde <=> (2S,4S)-4-Hydroxy-2,3,4,5-tetrahydrodipicolinate. L-Aspartate 4-semialdehyde + Pyruvate <=> (2S,4S)-4-Hydroxy-2,3,4,5-tetrahydrodipicolinate + H2O (R10147, EC 4.3.3.7). Catalysed by 4-hydroxy-tetrahydrodipicolinate synthase: dapA (RHODOSMS8_01285).
(4) (2S,4S)-4-Hydroxy-2,3,4,5-tetrahydrodipicolinate <=> 2,3,4,5-Tetrahydrodipicolinate. 2,3,4,5-Tetrahydrodipicolinate + NAD+ + H2O <=> (2S,4S)-4-Hydroxy-2,3,4,5-tetrahydrodipicolinate + NADH + H+ (R04198, EC 1.17.1.8). Catalysed by 4-hydroxy-tetrahydrodipicolinate reductase: dapB (RHODOSMS8_03150). Alternatively: 2,3,4,5-Tetrahydrodipicolinate + NADP+ + H2O <=> (2S,4S)-4-Hydroxy-2,3,4,5-tetrahydrodipicolinate + NADPH + H+ (R04199, EC 1.17.1.8). Catalysed by 4-hydroxy-tetrahydrodipicolinate reductase: dapB.
(5) 2,3,4,5-Tetrahydrodipicolinate <=> N-Succinyl-2-L-amino-6-oxoheptanedioate. Succinyl-CoA + 2,3,4,5-Tetrahydrodipicolinate + H2O <=> CoA + N-Succinyl-2-L-amino-6-oxoheptanedioate (R04365, EC 2.3.1.117). Catalysed by 2,3,4,5-tetrahydropyridine-2,6-dicarboxylate N-succinyltransferase: dapD (RHODOSMS8_03585).
(6) N-Succinyl-2-L-amino-6-oxoheptanedioate <=> N-Succinyl-LL-2,6-diaminoheptanedioate. N-Succinyl-LL-2,6-diaminoheptanedioate + 2-Oxoglutarate <=> N-Succinyl-2-L-amino-6-oxoheptanedioate + L-Glutamate (R04475, EC 2.6.1.17). Catalysed by acetylornithine/N-succinyldiaminopimelate aminotransferase: aruC (RHODOSMS8_03665); N-succinyldiaminopimelate aminotransferase: ybdL (RHODOSMS8_00820).
(7) N-Succinyl-LL-2,6-diaminoheptanedioate <=> LL-2,6-Diaminoheptanedioate. N-Succinyl-LL-2,6-diaminoheptanedioate + H2O <=> Succinate + LL-2,6-Diaminoheptanedioate (R02734, EC 3.5.1.18). Catalysed by succinyl-diaminopimelate desuccinylase: dapE (RHODOSMS8_03584).
(8) LL-2,6-Diaminoheptanedioate <=> meso-2,6-Diaminoheptanedioate (R02735, EC 5.1.1.7). Catalysed by diaminopimelate epimerase: dapF (RHODOSMS8_02885).
(9) meso-2,6-Diaminoheptanedioate <=> L-Lysine. meso-2,6-Diaminoheptanedioate <=> L-Lysine + CO2 (R00451, EC 4.1.1.20). Catalysed by diaminopimelate decarboxylase: lysA (RHODOSMS8_02676).

Cobalamin biosynthesis, cobyrinate a,c-diamide => cobalamin (module M00122, complete in this genome)
(1) Cob(II)yrinate a,c diamide <=> Adenosyl cobyrinate a,c diamide. 2 ATP + 2 Cob(II)yrinate a,c diamide + [Reduced NADPH---hemoprotein reductase] <=> 2 Triphosphate + 2 Adenosyl cobyrinate a,c diamide + [Oxidized NADPH---hemoprotein reductase] (R12184, EC 2.5.1.17). Catalysed by cob(I)alamin adenosyltransferase: cobO (RHODOSMS8_03446).
(2) Adenosyl cobyrinate a,c diamide <=> Adenosyl cobyrinate hexaamide. Adenosyl cobyrinate a,c diamide + 4 L-Glutamine + 4 ATP + 4 H2O <=> Adenosyl cobyrinate hexaamide + 4 L-Glutamate + 4 Orthophosphate + 4 ADP (R05225, EC 6.3.5.10). Catalysed by adenosylcobyric acid synthase: cobQ (RHODOSMS8_03449).
(3) Adenosyl cobyrinate hexaamide <=> Adenosyl cobinamide. ATP + Adenosyl cobyrinate hexaamide + (R)-1-Aminopropan-2-ol <=> ADP + Orthophosphate + Adenosyl cobinamide (R07302, EC 6.3.1.10). Catalysed by cobalamin biosynthesis protein CobC: cobD (RHODOSMS8_03445); adenosylcobinamide-phosphate synthase: cobD (RHODOSMS8_03444).
(4) Adenosyl cobinamide <=> Adenosyl cobinamide phosphate. Adenosyl cobinamide + ATP <=> Adenosyl cobinamide phosphate + ADP (R05221, EC 2.7.1.156). Catalysed by adenosylcobinamide kinase / adenosylcobinamide-phosphate guanylyltransferase: cobP (RHODOSMS8_03450). Alternatively: Adenosyl cobinamide + GTP <=> Adenosyl cobinamide phosphate + GDP (R06558, EC 2.7.1.156). Catalysed by adenosylcobinamide kinase / adenosylcobinamide-phosphate guanylyltransferase: cobP.
Alternative to steps 3-4: Adenosyl cobyrinate hexaamide <=> Adenosyl cobinamide phosphate. Adenosyl cobyrinate hexaamide + D-1-Aminopropan-2-ol O-phosphate + ATP <=> Adenosyl cobinamide phosphate + ADP + Orthophosphate (R06529, EC 6.3.1.10). Catalysed by cobalamin biosynthesis protein CobC: cobD; adenosylcobinamide-phosphate synthase: cobD.
(5) Adenosyl cobinamide phosphate <=> Adenosine-GDP-cobinamide. Adenosyl cobinamide phosphate + GTP <=> Adenosine-GDP-cobinamide + Diphosphate (R05222, EC 2.7.7.62). Catalysed by adenosylcobinamide kinase / adenosylcobinamide-phosphate guanylyltransferase: cobP.
(6) New starting compound: Dimethylbenzimidazole <=> N1-(5-Phospho-alpha-D-ribosyl)-5,6-dimethylbenzimidazole. Nicotinate D-ribonucleotide + Dimethylbenzimidazole <=> Nicotinate + N1-(5-Phospho-alpha-D-ribosyl)-5,6-dimethylbenzimidazole + H+ (R04148, EC 2.4.2.21). Catalysed by nicotinate-nucleotide--dimethylbenzimidazole phosphoribosyltransferase: cobT (RHODOSMS8_03453).
(7) N1-(5-Phospho-alpha-D-ribosyl)-5,6-dimethylbenzimidazole <=> alpha-Ribazole. Reaction R04594.
(8) Adenosine-GDP-cobinamide + alpha-Ribazole <=> Cobamide coenzyme. Cobamide coenzyme + GMP <=> Adenosine-GDP-cobinamide + alpha-Ribazole (R05223, EC 2.7.8.26). Catalysed by adenosylcobinamide-GDP ribazoletransferase: cobS (RHODOSMS8_03451).

Gluconeogenesis, oxaloacetate => fructose-6P (module M00003, complete in this genome)
(1) Oxaloacetate <=> Phosphoenolpyruvate. ATP + Oxaloacetate <=> ADP + Phosphoenolpyruvate + CO2 (R00341, EC 4.1.1.49). Catalysed by phosphoenolpyruvate carboxykinase (ATP): pckA (RHODOSMS8_03313).
(2) Phosphoenolpyruvate <=> 2-Phospho-D-glycerate. Reaction R00658 (eno), as in step 9 of module M00001.
(3) 2-Phospho-D-glycerate <=> 3-Phospho-D-glycerate. Reaction R01518 (gpmA, gpmI), as in step 8 of module M00001.
(4) 3-Phospho-D-glycerate <=> 3-Phospho-D-glyceroyl phosphate. Reaction R01512 (pgk), as in step 7 of module M00001.
(5) 3-Phospho-D-glyceroyl phosphate <=> D-Glyceraldehyde 3-phosphate. Reaction R01061 (gapA), as in step 6 of module M00001.
(6) D-Glyceraldehyde 3-phosphate <=> Glycerone phosphate. Reaction R01015 (tpiA), as in step 5 of module M00001.
(7) Glycerone phosphate + D-Glyceraldehyde 3-phosphate <=> D-Fructose 1,6-bisphosphate. Reaction R01068 (fba), as in step 4 of module M00001.
(8) D-Fructose 1,6-bisphosphate <=> D-Fructose 6-phosphate. D-Fructose 1,6-bisphosphate + H2O <=> D-Fructose 6-phosphate + Orthophosphate (R00762, EC 3.1.3.11). Catalysed by fructose-1,6-bisphosphatase II / sedoheptulose-1,7-bisphosphatase: glpX (RHODOSMS8_01190).

PreQ1 biosynthesis, GTP => 7-Aminomethyl-7-deazaguanine (module M00988, complete in this genome)
(1) GTP <=> Formamidopyrimidine nucleoside triphosphate. GTP + H2O <=> Formamidopyrimidine nucleoside triphosphate (R00428, EC 3.5.4.16). Catalysed by GTP cyclohydrolase IA: folE (RHODOSMS8_01507).
(2) Formamidopyrimidine nucleoside triphosphate <=> 2,5-Diaminopyrimidine nucleoside triphosphate. Formamidopyrimidine nucleoside triphosphate + H2O <=> 2,5-Diaminopyrimidine nucleoside triphosphate + Formate (R05046, EC 3.5.4.16). Catalysed by GTP cyclohydrolase IA: folE.
(3) 2,5-Diaminopyrimidine nucleoside triphosphate <=> 2,5-Diamino-6-(5'-triphosphoryl-3',4'-trihydroxy-2'-oxopentyl)-amino-4-oxopyrimidine (R05048, EC 3.5.4.16). Catalysed by GTP cyclohydrolase IA: folE.
(4) 2,5-Diamino-6-(5'-triphosphoryl-3',4'-trihydroxy-2'-oxopentyl)-amino-4-oxopyrimidine <=> 7,8-Dihydroneopterin 3'-triphosphate. 7,8-Dihydroneopterin 3'-triphosphate + H2O <=> 2,5-Diamino-6-(5'-triphosphoryl-3',4'-trihydroxy-2'-oxopentyl)-amino-4-oxopyrimidine (R04639, EC 3.5.4.16). Catalysed by GTP cyclohydrolase IA: folE.
(5) 7,8-Dihydroneopterin 3'-triphosphate <=> 6-Carboxy-5,6,7,8-tetrahydropterin. 7,8-Dihydroneopterin 3'-triphosphate + H2O <=> 6-Carboxy-5,6,7,8-tetrahydropterin + Acetaldehyde + Triphosphate (R09959, EC 4.1.2.50). Catalysed by 6-pyruvoyltetrahydropterin/6-carboxytetrahydropterin synthase: queD (RHODOSMS8_00914).
(6) 6-Carboxy-5,6,7,8-tetrahydropterin <=> 7-Carboxy-7-carbaguanine. 6-Carboxy-5,6,7,8-tetrahydropterin <=> 7-Carboxy-7-carbaguanine + Ammonia (R10002, EC 4.3.99.3). Catalysed by 7-carboxy-7-deazaguanine synthase: queE (RHODOSMS8_00915).
(7) 7-Carboxy-7-carbaguanine <=> 7-Cyano-7-carbaguanine. 2 ATP + Ammonia + 7-Carboxy-7-carbaguanine <=> 2 AMP + 2 Diphosphate + 7-Cyano-7-carbaguanine (R09978, EC 6.3.4.20). Catalysed by 7-cyano-7-deazaguanine synthase: queC (RHODOSMS8_00916).
(8) 7-Cyano-7-carbaguanine <=> 7-Aminomethyl-7-carbaguanine. 7-Aminomethyl-7-carbaguanine + 2 NADP+ <=> 7-Cyano-7-carbaguanine + 2 NADPH + 2 H+ (R07605, EC 1.7.1.13). Catalysed by 7-cyano-7-deazaguanine reductase: queF (RHODOSMS8_00913).

Shikimate pathway, phosphoenolpyruvate + erythrose-4P => chorismate (module M00022, complete in this genome)
(1) Phosphoenolpyruvate + D-Erythrose 4-phosphate <=> 2-Dehydro-3-deoxy-D-arabino-heptonate 7-phosphate. Phosphoenolpyruvate + D-Erythrose 4-phosphate + H2O <=> 2-Dehydro-3-deoxy-D-arabino-heptonate 7-phosphate + Orthophosphate (R01826, EC 2.5.1.54). Catalysed by 3-deoxy-7-phosphoheptulonate synthase: aroH (RHODOSMS8_00611).
(2) 2-Dehydro-3-deoxy-D-arabino-heptonate 7-phosphate <=> 3-Dehydroquinate. 2-Dehydro-3-deoxy-D-arabino-heptonate 7-phosphate <=> 3-Dehydroquinate + Orthophosphate (R03083, EC 4.2.3.4). Catalysed by 3-dehydroquinate synthase: aroB (RHODOSMS8_02558).
(3) 3-Dehydroquinate <=> 3-Dehydroshikimate. 3-Dehydroquinate <=> 3-Dehydroshikimate + H2O (R03084, EC 4.2.1.10). Catalysed by 3-dehydroquinate dehydratase II: aroQ (RHODOSMS8_00737).
(4) 3-Dehydroshikimate <=> Shikimate. Shikimate + NADP+ <=> 3-Dehydroshikimate + NADPH + H+ (R02413, EC 1.1.1.25). Catalysed by shikimate dehydrogenase: aroE (RHODOSMS8_03118).
(5) Shikimate <=> Shikimate 3-phosphate. ATP + Shikimate <=> ADP + Shikimate 3-phosphate (R02412, EC 2.7.1.71). Catalysed by shikimate kinase: aroK (RHODOSMS8_02557).
(6) Shikimate 3-phosphate <=> 5-O-(1-Carboxyvinyl)-3-phosphoshikimate. Phosphoenolpyruvate + Shikimate 3-phosphate <=> Orthophosphate + 5-O-(1-Carboxyvinyl)-3-phosphoshikimate (R03460, EC 2.5.1.19). Catalysed by 3-phosphoshikimate 1-carboxyvinyltransferase: aroA (RHODOSMS8_03351).
(7) 5-O-(1-Carboxyvinyl)-3-phosphoshikimate <=> Chorismate. 5-O-(1-Carboxyvinyl)-3-phosphoshikimate <=> Chorismate + Orthophosphate (R01714, EC 4.2.3.5). Catalysed by chorismate synthase: aroC (RHODOSMS8_00326).

Glyoxylate cycle (module M00012, complete in this genome)
(1) Acetyl-CoA + Oxaloacetate <=> Citrate. Reaction R00351 (citZ, citA), as in step 1 of module M00009.
(2) Citrate <=> cis-Aconitate. Reaction R01325 (acnA), as in step 2 of module M00009.
(3) cis-Aconitate <=> Isocitrate. Reaction R01900 (acnA), as in step 2 of module M00009.
(4) Isocitrate <=> Glyoxylate. Isocitrate <=> Succinate + Glyoxylate (R00479, EC 4.1.3.1). Catalysed by isocitrate/methylisocitrate lyase: icl (RHODOSMS8_00108).
(5) Acetyl-CoA + Glyoxylate <=> (S)-Malate. (S)-Malate + CoA <=> Acetyl-CoA + H2O + Glyoxylate (R00472, EC 2.3.3.9). Catalysed by malate synthase: aceB (RHODOSMS8_00109). Alternatively: L-Malyl-CoA <=> Acetyl-CoA + Glyoxylate (R00473, EC 4.1.3.24). Catalysed by malyl-CoA/(S)-citramalyl-CoA lyase: mcl (RHODOSMS8_01011). Then: L-Malyl-CoA + H2O <=> (S)-Malate + CoA (R10612).
(6) (S)-Malate <=> Oxaloacetate. Reaction R00342 (mdh), as in step 10 of module M00009.

UDP-MurNAc biosynthesis, Fru-6P => UDP-MurNAc (module M00995, complete in this genome)
(1) D-Fructose 6-phosphate <=> D-Glucosamine 6-phosphate. L-Glutamine + D-Fructose 6-phosphate <=> L-Glutamate + D-Glucosamine 6-phosphate (R00768, EC 2.6.1.16). Catalysed by glutamine---fructose-6-phosphate transaminase (isomerizing): nodM (RHODOSMS8_01051).
(2) D-Glucosamine 6-phosphate <=> alpha-D-Glucosamine 1-phosphate. alpha-D-Glucosamine 1-phosphate <=> D-Glucosamine 6-phosphate (R02060, EC 5.4.2.10). Catalysed by phosphoglucosamine mutase: glmM (RHODOSMS8_02196).
(3) alpha-D-Glucosamine 1-phosphate <=> N-Acetyl-alpha-D-glucosamine 1-phosphate. Acetyl-CoA + alpha-D-Glucosamine 1-phosphate <=> CoA + N-Acetyl-alpha-D-glucosamine 1-phosphate (R05332, EC 2.3.1.157). Catalysed by bifunctional UDP-N-acetylglucosamine pyrophosphorylase / glucosamine-1-phosphate N-acetyltransferase: glmU (RHODOSMS8_01052).
(4) N-Acetyl-alpha-D-glucosamine 1-phosphate <=> UDP-N-acetyl-alpha-D-glucosamine. UTP + N-Acetyl-alpha-D-glucosamine 1-phosphate <=> Diphosphate + UDP-N-acetyl-alpha-D-glucosamine (R00416, EC 2.7.7.23). Catalysed by bifunctional UDP-N-acetylglucosamine pyrophosphorylase / glucosamine-1-phosphate N-acetyltransferase: glmU.
(5) UDP-N-acetyl-alpha-D-glucosamine <=> UDP-N-acetyl-3-(1-carboxyvinyl)-D-glucosamine. Phosphoenolpyruvate + UDP-N-acetyl-alpha-D-glucosamine <=> UDP-N-acetyl-3-(1-carboxyvinyl)-D-glucosamine + Orthophosphate (R00660, EC 2.5.1.7). Catalysed by UDP-N-acetylglucosamine 1-carboxyvinyltransferase: murA (RHODOSMS8_03795).
(6) UDP-N-acetyl-3-(1-carboxyvinyl)-D-glucosamine <=> UDP-N-acetylmuramate. UDP-N-acetylmuramate + NAD+ <=> UDP-N-acetyl-3-(1-carboxyvinyl)-D-glucosamine + NADH + H+ (R03191, EC 1.3.1.98). Catalysed by UDP-N-acetylmuramate dehydrogenase: murB (RHODOSMS8_01894). Alternatively: UDP-N-acetylmuramate + NADP+ <=> UDP-N-acetyl-3-(1-carboxyvinyl)-D-glucosamine + NADPH + H+ (R03192, EC 1.3.1.98). Catalysed by UDP-N-acetylmuramate dehydrogenase: murB.

Tryptophan biosynthesis, chorismate => tryptophan (module M00023, complete in this genome)
(1) Chorismate <=> Anthranilate. Chorismate + Ammonia <=> Anthranilate + Pyruvate + H2O (R00985, EC 4.1.3.27). Catalysed by anthranilate synthase component I: trpE (RHODOSMS8_00905); anthranilate synthase component II: trpG (RHODOSMS8_00903). Alternatively: Chorismate + L-Glutamine <=> Anthranilate + Pyruvate + L-Glutamate (R00986, EC 4.1.3.27). Catalysed by anthranilate synthase component I: trpE; anthranilate synthase component II: trpG.
(2) Anthranilate <=> N-(5-Phospho-D-ribosyl)anthranilate. N-(5-Phospho-D-ribosyl)anthranilate + Diphosphate <=> Anthranilate + 5-Phospho-alpha-D-ribose 1-diphosphate (R01073, EC 2.4.2.18). Catalysed by anthranilate phosphoribosyltransferase: trpD (RHODOSMS8_00902).
(3) N-(5-Phospho-D-ribosyl)anthranilate <=> 1-(2-Carboxyphenylamino)-1-deoxy-D-ribulose 5-phosphate (R03509, EC 5.3.1.24). Catalysed by phosphoribosylanthranilate isomerase: trpF (RHODOSMS8_03343).
(4) 1-(2-Carboxyphenylamino)-1-deoxy-D-ribulose 5-phosphate <=> Indoleglycerol phosphate. 1-(2-Carboxyphenylamino)-1-deoxy-D-ribulose 5-phosphate <=> Indoleglycerol phosphate + CO2 + H2O (R03508, EC 4.1.1.48). Catalysed by indole-3-glycerol phosphate synthase: trpC (RHODOSMS8_00901).
(5) Indoleglycerol phosphate <=> L-Tryptophan. L-Serine + Indoleglycerol phosphate <=> L-Tryptophan + D-Glyceraldehyde 3-phosphate + H2O (R02722, EC 4.2.1.20). Catalysed by tryptophan synthase alpha chain: trpA (RHODOSMS8_03341); tryptophan synthase beta chain: trpB (RHODOSMS8_03342).

Ornithine biosynthesis, glutamate => ornithine (module M00028, complete in this genome)
(1) L-Glutamate <=> N-Acetyl-L-glutamate. Acetyl-CoA + L-Glutamate <=> CoA + N-Acetyl-L-glutamate (R00259, EC 2.3.1.1). Catalysed by glutamate N-acetyltransferase / amino-acid N-acetyltransferase: argJ (RHODOSMS8_02543); N-acetylglutamate synthase: RHODOSMS8_03188.
(2) N-Acetyl-L-glutamate <=> N-Acetyl-L-glutamate 5-phosphate. ATP + N-Acetyl-L-glutamate <=> ADP + N-Acetyl-L-glutamate 5-phosphate (R02649, EC 2.7.2.8). Catalysed by acetylglutamate kinase: argB (RHODOSMS8_03590).
(3) N-Acetyl-L-glutamate 5-phosphate <=> N-Acetyl-L-glutamate 5-semialdehyde. N-Acetyl-L-glutamate 5-semialdehyde + Orthophosphate + NADP+ <=> N-Acetyl-L-glutamate 5-phosphate + NADPH + H+ (R03443, EC 1.2.1.38). Catalysed by N-acetyl-gamma-glutamyl-phosphate reductase: argC (RHODOSMS8_01197).
(4) N-Acetyl-L-glutamate 5-semialdehyde <=> N-Acetylornithine. N-Acetylornithine + 2-Oxoglutarate <=> N-Acetyl-L-glutamate 5-semialdehyde + L-Glutamate (R02283, EC 2.6.1.11). Catalysed by acetylornithine/N-succinyldiaminopimelate aminotransferase: aruC.
(5) N-Acetylornithine <=> L-Ornithine. N-Acetylornithine + H2O <=> Acetate + L-Ornithine (R00669, EC 3.5.1.16). Catalysed by acetylornithine deacetylase: argE (RHODOSMS8_03669). Alternatively: N-Acetylornithine + L-Glutamate <=> L-Ornithine + N-Acetyl-L-glutamate (R02282, EC 2.3.1.35). Catalysed by glutamate N-acetyltransferase / amino-acid N-acetyltransferase: argJ.

Threonine biosynthesis, aspartate => homoserine => threonine (module M00018, complete in this genome)
(1) L-Aspartate <=> 4-Phospho-L-aspartate. Reaction R00480 (RHODOSMS8_02529), as in step 1 of module M00016.
(2) 4-Phospho-L-aspartate <=> L-Aspartate 4-semialdehyde. Reaction R02291 (asd2), as in step 2 of module M00016.
(3) L-Aspartate 4-semialdehyde <=> L-Homoserine. L-Homoserine + NAD+ <=> L-Aspartate 4-semialdehyde + NADH + H+ (R01773, EC 1.1.1.3). Catalysed by homoserine dehydrogenase: hom (RHODOSMS8_01191). Alternatively: L-Homoserine + NADP+ <=> L-Aspartate 4-semialdehyde + NADPH + H+ (R01775, EC 1.1.1.3). Catalysed by homoserine dehydrogenase: hom.
(4) L-Homoserine <=> O-Phospho-L-homoserine. ATP + L-Homoserine <=> ADP + O-Phospho-L-homoserine (R01771, EC 2.7.1.39). Catalysed by homoserine kinase type II: thrB (RHODOSMS8_00229).
(5) O-Phospho-L-homoserine <=> L-Threonine. O-Phospho-L-homoserine + H2O <=> L-Threonine + Orthophosphate (R01466, EC 4.2.3.1). Catalysed by threonine synthase: thrC (RHODOSMS8_00221).

Pyrimidine deoxyribonucleotide biosynthesis, UDP => dTTP (module M00938, complete in this genome)
(1) UDP <=> dUDP. dUDP + Thioredoxin disulfide + H2O <=> Thioredoxin + UDP (R02018, EC 1.17.4.1). Catalysed by ribonucleoside-diphosphate reductase beta chain: nrdB (RHODOSMS8_03769).
(2) dUDP <=> dUTP. ATP + dUDP <=> ADP + dUTP (R02331, EC 2.7.4.6). Catalysed by nucleoside-diphosphate kinase: ndk (RHODOSMS8_00701).
(3) dUTP <=> dUMP. dUTP + H2O <=> dUMP + Diphosphate (R02100, EC 3.6.1.23). Catalysed by dUTP diphosphatase: dut (RHODOSMS8_03238).
(4) dUMP <=> dTMP. dUMP + 5,10-Methylenetetrahydrofolate <=> Dihydrofolate + dTMP (R02101, EC 2.1.1.45). Catalysed by thymidylate synthase: thyA (RHODOSMS8_02013).
(5) dTMP <=> dTDP. ATP + dTMP <=> ADP + dTDP (R02094, EC 2.7.4.9). Catalysed by dTMP kinase: tmk (RHODOSMS8_00989).
(6) dTDP <=> dTTP. ATP + dTDP <=> ADP + dTTP (R02093, EC 2.7.4.6). Catalysed by nucleoside-diphosphate kinase: ndk.

Pyrimidine ribonucleotide biosynthesis, UMP => UDP/UTP,CDP/CTP (module M00052, complete in this genome)
(1) UMP <=> UDP. ATP + UMP <=> ADP + UDP (R00158, EC 2.7.4.22). Catalysed by uridylate kinase: pyrH (RHODOSMS8_00880).
(2) UDP <=> UTP. ATP + UDP <=> ADP + UTP (R00156, EC 2.7.4.6). Catalysed by nucleoside-diphosphate kinase: ndk.
(3) UTP <=> CTP. ATP + UTP + Ammonia <=> ADP + Orthophosphate + CTP (R00571, EC 6.3.4.2). Catalysed by CTP synthase: pyrG (RHODOSMS8_00911). Alternatively: ATP + UTP + L-Glutamine + H2O <=> ADP + Orthophosphate + CTP + L-Glutamate (R00573, EC 6.3.4.2). Catalysed by CTP synthase: pyrG.
(4) CTP <=> CDP. ATP + CDP <=> ADP + CTP (R00570, EC 2.7.4.6). Catalysed by nucleoside-diphosphate kinase: ndk.

NAD biosynthesis, aspartate => quinolinate => NAD (module M00115, complete in this genome)
(1) L-Aspartate <=> Iminoaspartate. L-Aspartate + Oxygen <=> Iminoaspartate + Hydrogen peroxide (R00481, EC 1.4.3.16). Catalysed by L-aspartate oxidase: nadB (RHODOSMS8_00280).
(2) Iminoaspartate <=> Quinolinate. Quinolinate + 2 H2O + Orthophosphate <=> Iminoaspartate + Glycerone phosphate (R04292, EC 2.5.1.72). Catalysed by quinolinate synthase: nadA (RHODOSMS8_00281).
(3) Quinolinate <=> Nicotinate D-ribonucleotide. Nicotinate D-ribonucleotide + Diphosphate + CO2 <=> Quinolinate + 5-Phospho-alpha-D-ribose 1-diphosphate (R03348, EC 2.4.2.19). Catalysed by nicotinate-nucleotide pyrophosphorylase (carboxylating): nadC (RHODOSMS8_00279).
(4) Nicotinate D-ribonucleotide <=> Deamino-NAD+. ATP + Nicotinate D-ribonucleotide <=> Diphosphate + Deamino-NAD+ (R03005, EC 2.7.7.18). Catalysed by nicotinate-nucleotide adenylyltransferase: nadD (RHODOSMS8_02813).
(5) Deamino-NAD+ <=> NAD+. ATP + Deamino-NAD+ + Ammonia <=> AMP + Diphosphate + NAD+ (R00189, EC 6.3.1.5). Catalysed by NAD+ synthase: nadE (RHODOSMS8_00617).

Pentose phosphate pathway, non-oxidative phase, fructose-6P => ribose-5P (module M00007, complete in this genome)
(1) D-Fructose 6-phosphate + D-Glyceraldehyde 3-phosphate <=> D-Erythrose 4-phosphate + D-Xylulose 5-phosphate (R01067, EC 2.2.1.1). Catalysed by transketolase: tktA (RHODOSMS8_02223).
(2) D-Erythrose 4-phosphate + D-Fructose 6-phosphate <=> Sedoheptulose 7-phosphate + D-Glyceraldehyde 3-phosphate. Sedoheptulose 7-phosphate + D-Glyceraldehyde 3-phosphate <=> D-Erythrose 4-phosphate + D-Fructose 6-phosphate (R08575, EC 2.2.1.2). Catalysed by transaldolase: tal (RHODOSMS8_02830).
(3) Sedoheptulose 7-phosphate + D-Glyceraldehyde 3-phosphate <=> D-Ribose 5-phosphate + D-Xylulose 5-phosphate (R01641, EC 2.2.1.1). Catalysed by transketolase: tktA.
(4) D-Xylulose 5-phosphate <=> D-Ribulose 5-phosphate. D-Ribulose 5-phosphate <=> D-Xylulose 5-phosphate (R01529, EC 5.1.3.1). Catalysed by ribulose-phosphate 3-epimerase: rpe (RHODOSMS8_03013).
(5) D-Ribulose 5-phosphate <=> D-Ribose 5-phosphate. D-Ribose 5-phosphate <=> D-Ribulose 5-phosphate (R01056, EC 5.3.1.6). Catalysed by ribose 5-phosphate isomerase A: rpiA (RHODOSMS8_00607).

Coenzyme A biosynthesis, pantothenate => CoA (module M00120, complete in this genome)
(1) Pantothenate <=> D-4'-Phosphopantothenate. ATP + Pantothenate <=> ADP + D-4'-Phosphopantothenate (R03018, EC 2.7.1.33). Catalysed by type I pantothenate kinase: coaA (RHODOSMS8_03142).
(2) D-4'-Phosphopantothenate <=> (R)-4'-Phosphopantothenoyl-L-cysteine. CTP + D-4'-Phosphopantothenate + L-Cysteine <=> CMP + Diphosphate + (R)-4'-Phosphopantothenoyl-L-cysteine (R04231, EC 6.3.2.5). Catalysed by phosphopantothenoylcysteine decarboxylase / phosphopantothenate---cysteine ligase: coaBC (RHODOSMS8_03239).
(3) (R)-4'-Phosphopantothenoyl-L-cysteine <=> Pantetheine 4'-phosphate. (R)-4'-Phosphopantothenoyl-L-cysteine <=> Pantetheine 4'-phosphate + CO2 (R03269, EC 4.1.1.36). Catalysed by phosphopantothenoylcysteine decarboxylase / phosphopantothenate---cysteine ligase: coaBC.
(4) Pantetheine 4'-phosphate <=> Dephospho-CoA. ATP + Pantetheine 4'-phosphate <=> Diphosphate + Dephospho-CoA (R03035, EC 2.7.7.3). Catalysed by pantetheine-phosphate adenylyltransferase: coaD (RHODOSMS8_01068).
(5) Dephospho-CoA <=> CoA. ATP + Dephospho-CoA <=> ADP + CoA (R00130, EC 2.7.1.24). Catalysed by dephospho-CoA kinase: coaE (RHODOSMS8_03119).

Biotin biosynthesis, pimeloyl-ACP/CoA => biotin (module M00123, complete in this genome)
(1) Pimeloyl-[acyl-carrier protein] <=> 8-Amino-7-oxononanoate. Pimeloyl-[acyl-carrier protein] + L-Alanine <=> 8-Amino-7-oxononanoate + Acyl-carrier protein + CO2 (R10124, EC 2.3.1.47). Catalysed by 8-amino-7-oxononanoate synthase: bioF (RHODOSMS8_03280).
(2) New starting compound: Pimeloyl-CoA <=> 8-Amino-7-oxononanoate. Pimeloyl-CoA + L-Alanine <=> 8-Amino-7-oxononanoate + CoA + CO2 (R03210, EC 2.3.1.47). Catalysed by 8-amino-7-oxononanoate synthase: bioF.
(3) 8-Amino-7-oxononanoate <=> 7,8-Diaminononanoate. S-Adenosyl-L-methionine + 8-Amino-7-oxononanoate <=> S-Adenosyl-4-methylthio-2-oxobutanoate + 7,8-Diaminononanoate (R03231, EC 2.6.1.62). Catalysed by adenosylmethionine---8-amino-7-oxononanoate aminotransferase: bioA (RHODOSMS8_03273).
(4) 7,8-Diaminononanoate <=> Dethiobiotin. ATP + 7,8-Diaminononanoate + CO2 <=> ADP + Orthophosphate + Dethiobiotin (R03182, EC 6.3.3.3). Catalysed by dethiobiotin synthetase: bioD1 (RHODOSMS8_03281).
(5) Dethiobiotin <=> Biotin. Dethiobiotin + Sulfur donor + 2 S-Adenosyl-L-methionine + 2 e- + 2 H+ <=> Biotin + 2 L-Methionine + 2 5'-Deoxyadenosine (R01078, EC 2.8.1.6). Catalysed by biotin synthase: bioB (RHODOSMS8_03279).

Molybdenum cofactor biosynthesis, GTP => molybdenum cofactor (module M00880, complete in this genome)
(1) GTP <=> (8S)-3',8-Cyclo-7,8-dihydroguanosine 5'-triphosphate. GTP + S-Adenosyl-L-methionine + Reduced acceptor <=> (8S)-3',8-Cyclo-7,8-dihydroguanosine 5'-triphosphate + 5'-Deoxyadenosine + L-Methionine + Acceptor (R09394, EC 4.1.99.22). Catalysed by GTP 3',8-cyclase: moaA (RHODOSMS8_01475).
(2) (8S)-3',8-Cyclo-7,8-dihydroguanosine 5'-triphosphate <=> Precursor Z. (8S)-3',8-Cyclo-7,8-dihydroguanosine 5'-triphosphate + H2O <=> Precursor Z + Diphosphate (R11372, EC 4.6.1.17). Catalysed by cyclic pyranopterin monophosphate synthase: moaC (RHODOSMS8_00899).
(3) Precursor Z <=> Molybdopterin. Precursor Z + 2 Thiocarboxy-[sulfur-carrier protein] <=> Molybdopterin + 2 Sulfur-carrier protein (R09395, EC 2.8.1.12). Catalysed by molybdopterin synthase catalytic subunit: moaE (RHODOSMS8_02032).
(4) Molybdopterin <=> Adenylated molybdopterin. ATP + Molybdopterin <=> Diphosphate + Adenylated molybdopterin (R09726, EC 2.7.7.75). Catalysed by molybdopterin adenylyltransferase: moaB (RHODOSMS8_00257).
(5) Adenylated molybdopterin <=> Molybdoenzyme molybdenum cofactor. Adenylated molybdopterin + Molybdate <=> Molybdoenzyme molybdenum cofactor + AMP + H2O (R09735, EC 2.10.1.1). Catalysed by molybdopterin molybdotransferase: moeA (RHODOSMS8_00898).

Adenine ribonucleotide biosynthesis, IMP => ADP,ATP (module M00049, complete in this genome)
(1) IMP <=> N6-(1,2-Dicarboxyethyl)-AMP. GTP + IMP + L-Aspartate <=> GDP + Orthophosphate + N6-(1,2-Dicarboxyethyl)-AMP (R01135, EC 6.3.4.4). Catalysed by adenylosuccinate synthase: purA (RHODOSMS8_02185).
(2) N6-(1,2-Dicarboxyethyl)-AMP <=> AMP. N6-(1,2-Dicarboxyethyl)-AMP <=> Fumarate + AMP (R01083, EC 4.3.2.2). Catalysed by adenylosuccinate lyase: purB.
(3) AMP <=> ADP. ATP + AMP <=> 2 ADP (R00127, EC 2.7.4.3). Catalysed by adenylate kinase: adk (RHODOSMS8_01398).
(4) ADP <=> ATP. ATP + NDP <=> ADP + Nucleoside triphosphate (R00331, EC 2.7.4.6). Catalysed by nucleoside-diphosphate kinase: ndk.

Glycine cleavage system (module M00621, complete in this genome)
(1) Glycine + Lipoylprotein <=> [Protein]-S8-aminomethyldihydrolipoyllysine + CO2 (R03425, EC 1.4.4.2). Catalysed by glycine cleavage system P protein (glycine dehydrogenase) subunit 1: gcvPA (RHODOSMS8_00235); glycine cleavage system P protein (glycine dehydrogenase) subunit 2: gcvPB (RHODOSMS8_00236).
(2) [Protein]-S8-aminomethyldihydrolipoyllysine + Tetrahydrofolate <=> Dihydrolipoylprotein + 5,10-Methylenetetrahydrofolate + Ammonia (R04125, EC 2.1.2.10). Catalysed by glycine cleavage system T protein (aminomethyltransferase): gcvT (RHODOSMS8_00542).
(3) Dihydrolipoylprotein <=> Lipoylprotein. Dihydrolipoylprotein + NAD+ <=> Lipoylprotein + NADH + H+ (R03815, EC 1.8.1.4). Catalysed by dihydrolipoyl dehydrogenase: lpdC, lpd3.
(4) From the substrate of step 2: Glycine + Tetrahydrofolate <=> Ammonia + 5,10-Methylenetetrahydrofolate. Glycine + Tetrahydrofolate + NAD+ <=> 5,10-Methylenetetrahydrofolate + Ammonia + CO2 + NADH + H+ (R01221, EC 1.4.1.27). Catalysed by glycine cleavage system P protein (glycine dehydrogenase) subunit 1: gcvPA; glycine cleavage system P protein (glycine dehydrogenase) subunit 2: gcvPB; dihydrolipoyl dehydrogenase: lpdC, lpd3; glycine cleavage system T protein (aminomethyltransferase): gcvT; glycine cleavage system H protein: gcvH (RHODOSMS8_00234).

Galactose degradation, Leloir pathway, galactose => alpha-D-glucose-1P (module M00632, complete in this genome)
(1) D-Galactose <=> alpha-D-Galactose (R10619, EC 5.1.3.3). Catalysed by aldose 1-epimerase: RHODOSMS8_03406.
(2) alpha-D-Galactose <=> alpha-D-Galactose 1-phosphate. ATP + alpha-D-Galactose <=> ADP + alpha-D-Galactose 1-phosphate (R01092, EC 2.7.1.6). Catalysed by galactokinase: galK (RHODOSMS8_00082).
